# Cardiolipin Biosynthesis CL(12:0/14:1(11Z)/15:1(9Z)/25:1(11Z)) (PW006411)

Organism: Saccharomyces cerevisiae S288C
Source: YMDB

## Proteins
Probable 1-acyl-sn-glycerol-3-phosphate acyltransferase (SLC1, YDL052C, P33333); Glycerol-3-phosphate O-acyltransferase 1 (GPT1, YBL011W, P32784); Glycerol-3-phosphate O-acyltransferase 2 (GPT2, YKR067W, P36148); Lysophospholipid acyltransferase (ALE1, YOR175C, Q08548); CDP-diacylglycerol--glycerol-3-phosphate 3-phosphatidyltransferase (PGS1, YCL004W, P25578); Phosphatidate cytidylyltransferase (CDS1, YBR029C, P38221); Cardiolipin synthase (CRD1, YDL142C, Q07560); Lipase 5 (TGL5, YOR081C, Q12043); Lipase 4 (TGL4, YKR089C, P36165); Phosphatidylglycerophosphatase GEP4, mitochondrial (GEP4, YHR100C, P38812); Taz1p (N1NWI7); Cld1p (N1P9W4); Mitochondrial distribution and morphology protein 35 (MDM35, YKL053C-A, O60200); Mitochondrial distribution and morphology protein 10 (MDM10, YAL010C, P18409); Maintenance of mitochondrial morphology protein 1 (MMM1, YLL006W, P41800); Mitochondrial distribution and morphology protein 34 (MDM34, YGL219C, P53083); Phosphatidate cytidylyltransferase, mitochondrial (TAM41, YGR046W, P53230); Protein UPS1, mitochondrial (UPS1, YLR193C, Q05776); Lysophosphatidic acid:oleoyl-CoA acyltransferase 1 (LOA1, YPR139C, Q06508); Mitochondrial distribution and morphology protein 12 (MDM12, YOL009C, Q92328)

## Metabolites
Coenzyme A; Glycerol 3-phosphate; Pyrophosphate; LPA(16:0/0:0); Cytidine triphosphate; Palmityl-CoA; Dihydroxyacetone phosphate; Cytidine monophosphate; NADPH; NADP; hexadec-2-enoyl-CoA; palmitoyl-CoA; hydron; water; phosphate; PA(16:0/16:1(9Z)); CL(12:0/14:1(11Z)/15:1(9Z)/25:1(11Z)); 1-MLCL(0:0/16:0/16:0/16:0); 2-MLCL(16:0/16:0/16:0/0:0); CDP-DG(12:0/14:1(11Z)); CDP-DG(15:1(9Z)/25:1(11Z)); PA(12:0/14:1(11Z)); PGP(16:0/16:0); PG(16:0/16:0); Glycerone phosphate

## Reactions of these enzymes among the pathway's metabolites
1. PA(12:0/14:1(11Z)) + Hydrogen Ion + Cytidine triphosphate => Pyrophosphate + CDP-DG(12:0/14:1(11Z)); enzyme: Phosphatidate cytidylyltransferase (CDS1), Phosphatidate cytidylyltransferase, mitochondrial (TAM41)
2. CDP-DG(12:0/14:1(11Z)) + Glycerol 3-phosphate => PGP(16:0/16:0) + Hydrogen Ion + Cytidine monophosphate; enzyme: CDP-diacylglycerol--glycerol-3-phosphate 3-phosphatidyltransferase (PGS1)
3. PGP(16:0/16:0) + water => phosphate + PG(16:0/16:0); enzyme: Phosphatidylglycerophosphatase GEP4, mitochondrial (GEP4)
4. PG(16:0/16:0) + CDP-DG(15:1(9Z)/25:1(11Z)) => Cytidine monophosphate + Hydrogen Ion + CL(12:0/14:1(11Z)/15:1(9Z)/25:1(11Z)); enzyme: Cardiolipin synthase (CRD1)
5. CL(12:0/14:1(11Z)/15:1(9Z)/25:1(11Z)) => 1-MLCL(0:0/16:0/16:0/16:0); enzyme: Cld1p (N1P9W4)
6. 2-MLCL(16:0/16:0/16:0/0:0) => CL(12:0/14:1(11Z)/15:1(9Z)/25:1(11Z)); enzyme: Taz1p (N1NWI7)